One subsystem of AGORA2 Bifidobacterium breve MCC 1604, a genome-scale metabolic model of Bifidobacterium breve MCC 1604, version 2.01: 8 reactions and 3 genes.

1. DUTP Diphosphatase, EC 3.6.1.-, 3.6.1.23, 3.6.1.9
   dUTP + H2O => dUMP + H+ + Diphosphate  (cytosol)
   Genes: BBM1604_RS02410

2. 5-Nucleotidase (dUMP), EC 3.1.3.5, 3.1.3.89
   dUMP + H2O => Deoxyuridine + phosphate  (cytosol)
   Genes: BBM1604_RS08215

3. 5-Nucleotidase (UMP), EC 3.1.3.5
   H2O + UMP => phosphate + Uridine  (cytosol)
   Genes: BBM1604_RS08215

4. 5-Nucleotidase (dCMP), EC 3.1.3.5, 3.1.3.89
   dCMP + H2O => Deoxycytidine + phosphate  (cytosol)
   Genes: BBM1604_RS08215

5. Deoxycytidine Deaminase, EC 3.5.4.5
   Deoxycytidine + H2O + H+ => Deoxyuridine + Ammonium  (cytosol)
   Genes: BBM1604_RS08780

6. 5-Nucleotidase (CMP), EC 3.1.3.5, 3.1.3.91
   CMP + H2O => Cytidine + phosphate  (cytosol)
   Genes: BBM1604_RS08215

7. Cytidine Deaminase, EC 3.5.4.5
   Cytidine + H2O + H+ => Ammonium + Uridine  (cytosol)
   Genes: BBM1604_RS08780

8. 5-Nucleotidase (dTMP), EC 3.1.3.35, 3.1.3.5, 3.1.3.89
   dTMP + H2O => phosphate + Thymidine  (cytosol)
   Genes: BBM1604_RS08215

Genes: BBM1604_RS08780, BBM1604_RS02410, BBM1604_RS08215

Subsystem: Pyrimidine catabolism